Lactobacillus paracasei strain B3 (Tjmoutinho/Lactobacillus): Methane metabolism
Organism: Lacticaseibacillus paracasei
4 reactions and 9 genes.
The model file names no subsystems; reactions are grouped by the subsystem or pathway that their identifiers have in BiGG, VMH, KEGG or MetaCyc, so a group may be only a fragment of its pathway.

1. D-arabino-hex-3-ulose-6-phosphate isomerase (rxn03644_c), EC 5.3.1.27
   D-arabino-6-Phospho-hex-3-ulose ⇌ D-fructose-6-phosphate  (cytosol)
   Genes: 1597_._134_._peg_._383 or 1597_._134_._peg_._415

2. ATP:D-fructose-6-phosphate 1-phosphotransferase (rxn00545_c), EC 2.7.1.11
   ATP + D-fructose-6-phosphate ⇌ ADP + H+ + D-fructose-1,6-bisphosphate  (cytosol)
   Genes: 1597_._134_._peg_._1926 or 1597_._134_._peg_._2783

3. D-Fructose-1,6-bisphosphate 1-phosphohydrolase (rxn00549_c), EC 3.1.3.11
   H2O + D-fructose-1,6-bisphosphate → Phosphate + D-fructose-6-phosphate  (cytosol)
   Genes: 1597_._134_._peg_._1499 or 1597_._134_._peg_._2784

4. D-fructose-1,6-bisphosphate D-glyceraldehyde-3-phosphate-lyase (glycerone-phosphate-forming) (rxn00786_c), EC 4.1.2.13
   D-fructose-1,6-bisphosphate ⇌ Glycerone-phosphate + Glyceraldehyde3-phosphate  (cytosol)
   Genes: 1597_._134_._peg_._1614 or 1597_._134_._peg_._3070 or 1597_._134_._peg_._3141